Vitamin B12 metabolism in Salmonella enterica subsp enterica serovar Enteritidis str 561362 1 1
Subsystem of AGORA2 Salmonella enterica subsp enterica serovar Enteritidis str 561362 1 1, a genome-scale metabolic model of Salmonella enterica subsp enterica serovar Enteritidis str 561362 1 1, version 2.01. It holds 36 reactions and 28 genes.

1. Cobinamide adenyltransferase (CBIAT), EC 2.5.1.17
   ATP + Cobinamide + H+ <=> Adenosyl cobinamide + triphosphate(5-)  (cytosol)
   Genes: SEEE6211_RS42120
   MetaNetX MNXR81868

2. Adenosyl cobinamide kinase (ADOCBIK), EC 2.7.1.156
   Adenosyl cobinamide + ATP => Adenosyl cobinamide phosphate + ADP + H+  (cytosol)
   Genes: SEEE6211_RS29770
   MetaNetX MNXR81559

3. Adenosyl cobinamide phosphate guanyltransferase (ACBIPGT), EC 2.7.1.156
   Adenosyl cobinamide phosphate + GTP + H+ => Adenosine-GDP-cobinamide + Diphosphate  (cytosol)
   Genes: 984217.3.1147_35.peg
   MetaNetX MNXR356

4. Adenosylcobalamin 5-phosphate synthase (ADOCBLS), EC 3.1.3.73
   Adenosine-GDP-cobinamide + N1-(alpha-D-ribosyl)-5,6-dimethylbenzimidazole => Adenosylcobalamin + GMP + H+  (cytosol)
   Genes: 984217.3.1146_37.peg
   MetaNetX MNXR81563

5. Adenosyl cobinamide kinase (GTP) (ADOCBIK2), EC 2.7.1.156
   Adenosyl cobinamide + GTP => Adenosyl cobinamide phosphate + GDP + H+  (cytosol)
   Genes: SEEE6211_RS29770
   MetaNetX MNXR85460

6. NADH cobIIalamin oxidoreductase (CBL2D), EC 1.16.1.4
   2 Cob(I)alamin + H+ + NAD+ <=> 2 Cob(II)alamin + NADH  (cytosol)
   Genes: SEEE6211_RS29945
   MetaNetX MNXR84736

7. precorrin-3B C17-methyltransferase (CPC3MT), EC 2.1.1.131
   S-Adenosyl-L-methionine + cobalt-precorrin 3 => S-Adenosyl-L-homocysteine + cobalt-precorrin 4  (cytosol)
   Genes: 984217.3.1156_9.peg or 984217.3.1157_9.peg
   MetaNetX MNXR68567

8. S adenosyl L methionine precorrin 1 C methyltransferase (P1CM)
   S-Adenosyl-L-methionine + Precorrin 1 <=> S-Adenosyl-L-homocysteine + dihydrosirohydrochlorin  (cytosol)
   Genes: SEEE6211_RS39535
   MetaNetX MNXR6043

9. S adenosyl L methionine uroporphyrinogen III C methyltransferase (UPP3MT3)
   S-Adenosyl-L-methionine + Uroporphyrinogen III <=> S-Adenosyl-L-homocysteine + H+ + Precorrin 1  (cytosol)
   Genes: SEEE6211_RS39535
   MetaNetX MNXR5475

10. precorrin-2 C20-methyltransferase (PC20M), EC 2.1.1.130
   S-Adenosyl-L-methionine + dihydrosirohydrochlorin => S-Adenosyl-L-homocysteine + H+ + Precorrin 3 A  (cytosol)
   Genes: 984217.3.1153.peg
   MetaNetX MNXR4115

11. sirohydrochlorin dehydrogenase (NAD) (SHCHD2), EC 1.3.1.76, 2.1.1.107
   dihydrosirohydrochlorin + NAD+ => H+ + NADH + sirohydrochlorin  (cytosol)
   Genes: 984217.3.3225_1_2.peg or 984217.3.3225_1_2.peg
   MetaNetX MNXR69898

12. sirohydrochlorin cobaltochelatase, irreversible (SHCHCC2), EC 4.99.1.3
   Co2+ + sirohydrochlorin => cobalt-precorrin 2 + H+  (cytosol)
   Genes: 984217.3.1154_3.peg
   MetaNetX MNXR85382

13. sirohydrochlorin ferrochelatase (SHCHF), EC 2.1.1.107, 1.3.1.76, 4.99.1.4
   Fe2+ + sirohydrochlorin => 3 H+ + Siroheme  (cytosol)
   Genes: SEEE6211_RS39535 or SEEE6211_RS29805
   MetaNetX MNXR69900

14. precorrin-4 C11-methyltransferase (CPC4MT), EC 2.1.1.133
   S-Adenosyl-L-methionine + cobalt-precorrin 4 => S-Adenosyl-L-homocysteine + cobalt-precorrin 5 + H+  (cytosol)
   MetaNetX MNXR68568

15. precorrin-5 C1-methyltransferase (CPC5MT), EC 2.1.1.-
   S-Adenosyl-L-methionine + cobalt-precorrin 5 + H2O => Acetaldehyde + S-Adenosyl-L-homocysteine + cobalt-precorrin 6 + H+  (cytosol)
   MetaNetX MNXR68569

16. precorrin-6A reductase (CPC6R), EC 1.3.1.54
   cobalt-precorrin 6 + H+ + NADPH => cobalt-dihydro-precorrin 6 + NADP+  (cytosol)
   Genes: 984217.3.1155_15.peg
   MetaNetX MNXR82030

17. precorrin-6Y C5,15-methyltransferase (decarboxylating) (CPC6MT), EC 2.1.1.132
   2 S-Adenosyl-L-methionine + cobalt-dihydro-precorrin 6 => 2 S-Adenosyl-L-homocysteine + CO2 + cobalt-precorrin 8 + H+  (cytosol)
   Genes: 984217.3.1160_21.peg
   MetaNetX MNXR71639

18. precorrin-8X methylmutase (CPC8MM), EC 5.4.1.2
   cobalt-precorrin 8 <=> Cobyrinate  (cytosol)
   Genes: 984217.3.1162_24.peg
   MetaNetX MNXR82041

19. Cob(II)yrinate a,c-diamide synthase (glutamine-hydrolysing) (CYRDAS), EC 6.3.1.-
   2 ATP + Cobyrinate + 2 L-glutamine + H2O => 2 ADP + Cob(II)yrinate a,c diamide + 2 L-glutamate + H+ + Diphosphate  (cytosol)
   Genes: 984217.3.1164_27.peg
   MetaNetX MNXR82083

20. cob(II)yrinic acid a,c-diamide reductase (CYRDAR), EC 1.16.8.1
   2 Cob(II)yrinate a,c diamide + NADH => 2 Cob(I)yrinate a,c diamide + H+ + NAD+  (cytosol)
   MetaNetX MNXR71302

21. cob(I)yrinic acid a,c-diamide adenosyltransferase (CYRDAAT), EC 2.5.1.17
   ATP + Cob(I)yrinate a,c diamide + H+ => Adenosyl cobyrinate diamide + triphosphate(5-)  (cytosol)
   Genes: 984217.3.1179_31.peg or 984217.3.3795_31.peg
   MetaNetX MNXR82082

22. adenosylcobyric acid synthase (glutamine-hydrolysing) (ADCYRS), EC 6.3.5.10
   Adenosyl cobyrinate diamide + 4 ATP + 4 L-glutamine + 4 H2O => adenosyl-cobyric acid + 4 ADP + 4 L-glutamate + 4 H+ + 4 phosphate  (cytosol)
   Genes: 984217.3.1148.peg
   MetaNetX MNXR81554

23. adenosylcobinamide-phosphate synthase (ADCPS1), EC 6.3.1.10
   adenosyl-cobyric acid + 1-Aminopropan-2-ol + ATP => Adenosyl cobinamide + ADP + H+ + phosphate  (cytosol)
   Genes: 984217.3.1147_35.peg or 984217.3.832.peg
   MetaNetX MNXR81553

24. adenosylcobinamide-phosphate synthase (ADCPS2), EC 6.3.1.10
   adenosyl-cobyric acid + D-1-Aminopropan-2-ol O-phosphate + ATP => Adenosyl cobinamide phosphate + ADP + H+ + phosphate  (cytosol)
   Genes: 984217.3.1163_33.peg
   MetaNetX MNXR469

25. Precorrin-5 C1-methyltransferase, step 2 (CPC5MT2)
   S-Adenosyl-L-methionine + Cobalt-precorrin-5b => S-Adenosyl-L-homocysteine + cobalt-precorrin 6  (cytosol)
   Genes: 984217.3.1161_13.peg
   MetaNetX MNXR71638

26. Oxygen Independent coproporphyrinogen-III oxidase (CPPPGO2), EC 1.3.99.22
   2 S-Adenosyl-L-methionine + Coproporphyrinogen III => 2 CO2 + 2 5-Deoxyadenosine + 2 L-methionine + Protoporphyrinogen IX  (cytosol)
   Genes: SEEE6211_RS24860
   MetaNetX MNXR1273

27. protoporphyrinogen oxidase (anaerobic) (PPPGO3), EC 1.3.3.4
   3 Fumarate + Protoporphyrinogen IX => Protoporphyrin + 3 Succinate  (cytosol)
   Genes: SEEE6211_RS37875
   MetaNetX MNXR69778

28. L threonine kinase (LTHRK), EC 2.7.1.177
   ATP + L-threonine => ADP + H+ + L-Threonine O-3-phosphate  (cytosol)
   MetaNetX MNXR27465

29. threonine-phosphate decarboxylase (THRPD), EC 4.1.1.81
   H+ + L-Threonine O-3-phosphate => D-1-Aminopropan-2-ol O-phosphate + CO2  (cytosol)
   Genes: 984217.3.4338.peg
   MetaNetX MNXR5061

30. precorrin-3B C17-methyltransferase (PC17M), EC 2.1.1.131
   S-Adenosyl-L-methionine + Precorrin 3B => S-Adenosyl-L-homocysteine + 3 H+ + Precorrin 4  (cytosol)
   Genes: 984217.3.1156_9.peg or 984217.3.1157_9.peg
   MetaNetX MNXR4114

31. precorrin-4 C11-methyltransferase (PC11M), EC 2.1.1.133
   S-Adenosyl-L-methionine + Precorrin 4 => S-Adenosyl-L-homocysteine + H+ + Precorrin 5  (cytosol)
   Genes: 984217.3.1158.peg
   MetaNetX MNXR4113

32. precorrin-6A reductase (PC6AR), EC 1.3.1.54
   H+ + NADPH + Precorrin 6A => NADP+ + Precorrin 6B  (cytosol)
   Genes: 984217.3.1155_15.peg
   MetaNetX MNXR83575

33. precorrin-6Y C5,15-methyltransferase (decarboxylating) (PC6YM), EC 2.1.1.132
   2 S-Adenosyl-L-methionine + Precorrin 6B => 2 S-Adenosyl-L-homocysteine + CO2 + 2 H+ + Precorrin 8  (cytosol)
   Genes: 984217.3.1159_17.peg
   MetaNetX MNXR82040

34. precorrin-8X methylmutase (PC8XM), EC 5.4.1.2
   H+ + Precorrin 8 => Hydrogenobyrinate  (cytosol)
   Genes: 984217.3.1162_24.peg
   MetaNetX MNXR83577

35. Hydrogenobyrinate  <=> Hydrogenobyrinate a,c diamide (R05224), EC 6.3.5.9, 6.3.5.11
   2 ATP + 2 L-glutamine + H2O + Hydrogenobyrinate => 2 ADP + 2 L-glutamate + H+ + Hydrogenobyrinate a,c diamide + Diphosphate  (cytosol)
   Genes: 984217.3.1164_27.peg
   MetaNetX MNXR69835

36. alpha-ribazole 5-phosphate phosphatase (RZ5PP), EC 3.1.3.-
   N1-(5-Phospho-alpha-D-ribosyl)-5,6-dimethylbenzimidazole + H2O => phosphate + N1-(alpha-D-ribosyl)-5,6-dimethylbenzimidazole  (cytosol)
   Genes: SEEE6211_RS44695
   MetaNetX MNXR4671